th2_transposed_filled_constrained (YahyaFarooqi/AntiGEM), a genome-scale metabolic model of Bacillus subtilis subsp. subtilis str. 168: subsystems with one or two reactions
The model file names no subsystems; reactions are grouped by the subsystem or pathway that their identifiers have in BiGG, VMH, KEGG or MetaCyc, so a group may be only a fragment of its pathway.

Ubiquinone and other terpenoid-quinone biosynthesis
- 2-Oxoglutarate + H+ + Isochorismate => 2-Succinyl-6-hydroxy-2,4-cyclohexadiene-1-carboxylate + CO2 + Pyruvate in the cytosol. 2 succinyl 6 hydroxy 2 4 cyclohexadiene 1 carboxylate synthase (EC 4.1.1.71, 4.2.99.20, 2.5.1.64, 2.2.1.9, 4.1.3.-), encoded by menD [BSU30820].

Carbohydrate Metabolism
- (S)-2-Acetolactate + H+ => R Acetoin + CO2 in the cytosol. Acetolactate decarboxylase (EC 4.1.1.5), encoded by alsD [BSU36000].

Sulfur metabolism
- Adenosine 5'-phosphosulfate + Reduced thioredoxin => AMP + 2 H+ + Sulfite + Oxidized thioredoxin in the cytosol. Adenosine 5'-phosphosulfate reductase; (EC 1.8.4.10), encoded by cysH [BSU15570].

Alternate Carbon, Butanediol Metabolism
- R Acetoin + CoA + NAD+ => Acetaldehyde + Acetyl-CoA + H+ + NADH in the cytosol. Acetoin dehydrogenase, encoded by (acuA [BSU29690] and acuB [BSU29700] and acuC [BSU29710]) or (acoA [BSU08060] and acoB [BSU08070] and acoC [BSU08080] and acoL [BSU08090]).

Coenzymes and prosthetic groups
- 1,4-Dihydroxy-2-naphthoate + All-trans-Heptaprenyl diphosphate + NAD+ => 2 Demethylmenaquinone 7 + CO2 + NADH + Diphosphate in the cytosol. 1 4 dihydroxy 2 naphthoate octaprenyltransferase, encoded by menA [BSU38490].
- 2 Demethylmenaquinone 7 + S-Adenosyl-L-methionine + NADPH => S-Adenosyl-L-homocysteine + Menaquinol 7 + NADP+ in the cytosol. S adenosylmethione2 demthylmenaquinone methyltransferase  menaquinone 7, encoded by menG [BSU22750].

Purine metabolism (De novo)
- 5-amino-1-(5-phospho-D-ribosyl)imidazole + ATP + CO2 + H2O => 5-amino-1-(5-phospho-D-ribosyl)imidazole-4-carboxylate + ADP + 2 H+ + Phosphate in the cytosol. Phosphoribosylaminoimidazole carboxylase  ATP dependent, encoded by purE [BSU06420] and purK [BSU06430].

Biomass and maintenance functions
- ATP + H2O => ADP + H+ + Phosphate in the cytosol. ATP maintenance requirement (EC 3.6.1.5, 3.6.3.34, 3.6.3.20, 3.6.3.53, 3.6.3.8, 3.6.3.32, 3.6.4.12, 3.6.3.48, 3.6.3.40, 3.6.3.9, 3.6.3.23, 3.6.3.22, 3.6.3.54, 3.6.3.1, 3.6.1.8, 3.6.3.29, 3.6.3.17, 3.6.3.50, 3.6.3.39, 3.6.3.19, 3.6.3.4, 3.6.3.35, 3.6.3.16, 3.6.4.4, 3.6.3.37, 3.6.4.8, 3.6.3.31, 3.6.3.6, 3.6.4.5, 3.6.3.52, 3.6.3.2, 3.6.3.14, 3.6.3.51, 3.6.3.25, 3.6.3.38, 3.6.3.33, 3.6.3.43, 3.6.4.10, 3.6.4.13, 3.6.3.3, 3.6.3.10, 3.6.3.24, 3.6.3.44, 3.6.3.15, 3.6.3.5, 3.6.1.3, 3.6.1.15, 3.6.4.2, 3.6.4.3, 3.6.3.42, 3.6.3.11, 3.6.3.28, 3.6.3.30, 3.6.4.1, 3.6.4.11, 3.6.3.47, 3.6.4.6, 3.6.3.36, 3.6.3.21, 3.6.3.12, 3.6.3.18, 3.6.3.26, 3.6.3.27, 3.6.3.7, 3.6.4.9, 3.6.4.7, 3.6.3.46, 3.6.3.41, 3.6.3.49), no gene assigned.
- 0.000367 10-Formyltetrahydrofolate + 0.266902 L-Alanine + 0.00467 AMP + 0.193021 L-Arginine + 0.147987 L-Asparagine + 0.148014 L-Aspartate + 105.053 ATP + 0.003205 Calcium + 5e-06 Cardiolipin B subtilis + 0.000251 CDP + 0.001042 CMP + 0.038902 CTP + 0.05699 L-Cysteine + 0.00011 Diglucosyl 1 2 diacylglycerol + 0.022982 DATP + 0.01738 DCTP + 0.017398 DGTP + 0.022899 DTTP + 0.00345 Iron (Fe3+) + 0.00018 GDP + 0.260335 L-Glutamine + 0.260378 L-Glutamate + 0.408288 Glycine + 0.000503 GMP + 0.003624 Glycerol teichoic acid n45 unlinked unsubstituted + 0.002347 Glycerol teichoic acid n45 unlinked D ala substituted + 0.001819 Glycerol teichoic acid n45 unlinked glucose substituted + 0.062667 GTP + 105 H2O + 0.081739 L-Histidine + 0.269905 L-Isoleucine + 0.706312 Potassium + 0.346445 L-Leucine + 7e-06 Lipoteichoic acid n24 linked glucose substituted + 6e-06 Lipoteichoic acid n24 linked N acetyl D glucosamine + 1.8e-05 Lipoteichoic acid n24 linked D alanine substituted + 1.5e-05 Lipoteichoic acid n24 linked unsubstituted + 0.323093 L-Lysine + 2.2e-05 Lysylphophatidylglycerol + 8.6e-05 Monoglucosyl 1 2 diacylglycerol + 0.113326 L-Methionine + 0.101714 Magnesium + 0.000266 Menaquinol 7 + 0.016164 NAD+ + 0.000934 NADP+ + 0.000216 NADPH + 0.101817 Peptidoglycan subunit of Bacillus subtilis + 0.000176 Phosphatidylglycerol B subtils + 0.175939 L-Phenylalanine + 0.000918 Diphosphate + 0.160642 L-Proline + 0.00056 Phosphatidylethanolamine B subtilis + 0.216213 L-Serine + 6.6e-05 Triglucosyl 1 2 diacylglycerol + 0.003112 Minor teichoic acid acetylgalactosamine glucose phosphate n30 + 0.186317 L-Threonine + 0.054336 L-Tryptophan + 0.110824 L-Tyrosine + 0.041501 UTP + 0.306734 L-Valine => 104.997 ADP + 105 H+ + 104.986 Phosphate in the cytosol. B subtilis biomass  demand, no gene assigned.

Glycerolipid metabolism
- D-Glyceraldehyde + H+ + NADPH <=> Glycerol + NADP+ in the cytosol. Alcohol dehydrogenase  glycerol  NADP (EC 1.1.1.372, 1.1.1.72, 1.1.1.21, 1.1.1.2), encoded by akrN [BSU09530] or iolS [BSU39780].

Oxidative Phosphorylation
- ADP [cytosol] + 4 H+ [extracellular space] + Phosphate [cytosol] <=> ATP [cytosol] + H2O [cytosol] + 3 H+ [cytosol]. ATP synthase (four protons for one ATP) (EC 3.6.3.14), encoded by atpI [BSU36880] and atpB [BSU36870] and atpE [BSU36860] and atpF [BSU36850] and atpH [BSU36840] and atpA [BSU36830] and atpG [BSU36820] and atpD [BSU36810] and atpC [BSU36800].
- H+ + NADPH + Oxidized thioredoxin => NADP+ + Reduced thioredoxin in the cytosol. Thioredoxin reductase (NADPH) (EC 1.8.1.9, 1.6.4.5), encoded by trxB [BSU34790] or trxBB [BSU32110] or ffoR [BSU03270].

Nucleotide Metabolism
- ATP + Ammonium + UTP => ADP + CTP + 2 H+ + Phosphate in the cytosol. CTP synthase  NH3 (EC 6.3.4.2), encoded by pyrG [BSU37150].
- 5-Methylcytosine + H2O + H+ <=> Ammonium + Thymine in the cytosol. 5-Methylcytosine aminohydrolase (EC 3.5.4.1), encoded by tadA [BSU00180].

ROS Detoxification
- 2 Hydrogen peroxide => 2 H2O + O2 in the cytosol. Catalase (EC 1.11.1.21, 1.11.1.6), encoded by katA [BSU08820] or katE [BSU39050] or katX [BSU38630].

Cholesterol metabolism
- Farnesyl diphosphate + Isopentenyl diphosphate => Geranylgeranyl diphosphate + Diphosphate in the cytosol. Farnesyltranstransferase (EC 2.5.1.29), no gene assigned.

Purine metabolism
- ATP + Deoxyguanosine => ADP + DGMP + H+ in the cytosol. Deoxyguanosine kinase (EC 2.7.1.74, 2.7.1.145, 2.7.1.113), encoded by dgk [BSU00150].
- ATP + Deoxyadenosine => ADP + DAMP + H+ in the cytosol. Deoxyadenosine kinase (EC 2.7.1.74, 2.7.1.145, 2.7.1.76), encoded by dck [BSU00140].

Terpenoid backbone biosynthesis
- Geranylgeranyl diphosphate + Isopentenyl diphosphate => All trans Pentaprenyl diphosphate + Diphosphate in the cytosol. Geranylgeranyltranstransferase (EC 2.5.1.81), no gene assigned.
- Isopentenyl diphosphate + All trans Pentaprenyl diphosphate => All trans Hexaprenyl diphosphate + Diphosphate in the cytosol. Trans pentaprenyltranstransferase (EC 2.5.1.-), no gene assigned.

Folate biosynthesis
- Dihydroneopterin => 2 Amino 4 hydroxy 6 hydroxymethyl 7 8 dihydropteridine + Glycolaldehyde in the cytosol. Dihydroneopterin aldolase, encoded by folB [BSU00780].

Butanoate metabolism
- CO2 + H2O <=> H+ + Bicarbonate in the cytosol. HCO3 equilibration reaction (EC 4.2.1.1), no gene assigned.

Teichoic acid biosynthesis
- CTP + Glycerol 3-phosphate + H+ => CDPglycerol + Diphosphate in the cytosol. Glycerol-3-phosphate cytidylyltransferase (EC 2.7.7.39), encoded by tagD [BSU35740].
- All trans Hexaprenyl diphosphate + Isopentenyl diphosphate => All-trans-Heptaprenyl diphosphate + Diphosphate in the cytosol. Trans-hexaprenyltranstransferase (EC 2.5.1.-), encoded by hepS [BSU22760] and hepT [BSU22740].

Glycerophospholipid metabolism
- Dihydroxyacetone phosphate + H+ + NADH <=> Glycerol 3-phosphate + NAD+ in the cytosol. Glycerol 3 phosphate dehydrogenase  NAD (EC 1.1.1.8, 1.1.1.94), encoded by gpsA [BSU22830].

Glutamate metabolism
- ATP + L-Glutamate + Ammonium => ADP + L-Glutamine + H+ + Phosphate in the cytosol. Glutamine synthetase (EC 6.3.1.2), encoded by glnA [BSU17460].
- L-Glutamate + H2O + NAD+ => 2-Oxoglutarate + H+ + NADH + Ammonium in the cytosol. Glutamate dehydrogenase  NAD (EC 1.4.1.3, 1.4.1.2, 1.4.1.4), encoded by gudB [BSU22960] or rocG [BSU37790].

Glyoxylate and dicarboxylate metabolism
- Glycolate + O2 => Glyoxylate + Hydrogen peroxide in the cytosol. Glycolate oxidase (EC 1.1.3.15), encoded by glcD [BSU28680].
- Glyoxylate + H2O + NAD+ => 2 H+ + NADH + Oxalate in the cytosol. Glyoxylate oxidase, encoded by dhaS [BSU19310] or aldY [BSU38830] or aldX [BSU39860].

Pyrimidine metabolism
- Cytosine + Alpha-D-Ribose 1-phosphate <=> Cytidine + Phosphate in the cytosol. Pyrimidine-nucleoside phosphorylase (cytosine) (EC 2.4.2.2), encoded by pdp [BSU39400].

Pyruvate metabolism
- Acetyl-CoA + Phosphate <=> Acetyl phosphate + CoA in the cytosol. Phosphotransacetylase (EC 2.3.1.8), encoded by pta [BSU37660].

Anaplerotic Reactions
- H2O + Diphosphate => H+ + 2 Phosphate in the cytosol. Inorganic diphosphatase (EC 3.6.1.1), encoded by ppaC [BSU40550].
- ATP + Oxaloacetate => ADP + CO2 + Phosphoenolpyruvate in the cytosol. Phosphoenolpyruvate carboxykinase (EC 4.1.1.49), encoded by pckA [BSU30560].

Nucleotides
- ATP + H+ + Sulfate <=> Adenosine 5'-phosphosulfate + Diphosphate in the cytosol. Sulfate adenylyltransferase (EC 2.7.7.4), encoded by sat [BSU15590].

Carbohydrates and related molecules
- FADH2 [cytosol] + 2 H+ [extracellular space] + Menaquinone 7 [cytosol] => FAD [cytosol] + 2 H+ [cytosol] + Menaquinol 7 [cytosol]. Succinate dehydrogenase, encoded by sdhC [BSU28450] and sdhA [BSU28440] and sdhB [BSU28430].

Phosphate and sulfur
- 3 H2O + Hydrogen sulfide + 3 NADP+ <=> 4 H+ + 3 NADPH + Sulfite in the cytosol. Sulfite reductase  NADPH2 (EC 1.8.1.2), encoded by cysI [BSU33430] or cysJ [BSU33440].

Aminosugars metabolism
- UDP-N-acetyl-D-glucosamine => UDP N acetyl D galactosamine in the cytosol. UDP N acetylglucosamine 4 epimerase (EC 5.1.3.7, 5.1.3.2), encoded by ytcB [BSU30870] or galE [BSU38860].